BiGGr 562_46737: Oxidative Phosphorylation
Organism: Escherichia coli (genome 562.46737)
49 reactions and 96 genes.
The model file names no subsystems; reactions are grouped by the subsystem or pathway that their identifiers have in BiGG, VMH, KEGG or MetaCyc, so a group may be only a fragment of its pathway.

1. glycerol-3-phosphate dehydrogenase (ubiquinone-8) (G3PD5)
   sn-glycerol 3-phosphate(2-) + ubiquinone-8 -> glycerone phosphate(2-) + ubiquinol-8  (cytosol)
   Genes: (BNDDDPBB_01588 and BNDDDPBB_01589 and BNDDDPBB_01590) or BNDDDPBB_00414

2. gamma-butyrobetainyl-CoA: carnitine CoA transferase (CRNBTCT), EC 2.8.3.21
   gamma-butyrobetainyl-CoA(3-) + (R)-carnitine <-> (R)-carnitinyl-CoA(3-) + 4-(trimethylammonio)butanoate  (cytosol)
   Genes: BNDDDPBB_04646

3. crotonobetainyl-CoA: carnitine CoA transferase (CRNCBCT), EC 2.8.3.21
   (R)-carnitine + (E)-4-(trimethylammonio)but-2-enoyl-CoA(3-) <-> (R)-carnitinyl-CoA(3-) + (E)-4-(trimethylammonio)but-2-enoate  (cytosol)
   Genes: BNDDDPBB_04646

4. Carnityl-CoA dehydratse (CRNCDH), EC 4.2.1.149
   (R)-carnitinyl-CoA(3-) <-> (E)-4-(trimethylammonio)but-2-enoyl-CoA(3-) + H2O  (cytosol)
   Genes: BNDDDPBB_04648

5. carnitine-CoA racemase (CRNCAR), EC 5.1.1
   (R)-carnitinyl-CoA(3-) <-> (S)-carnitinyl-CoA(3-)  (cytosol)
   Genes: BNDDDPBB_04648

6. Crotonobetaine-CoA Ligase (CTBTCAL2)
   ATP(4-) + coenzyme A(4-) + (E)-4-(trimethylammonio)but-2-enoate -> ADP(3-) + (E)-4-(trimethylammonio)but-2-enoyl-CoA(3-) + phosphate  (cytosol)
   Genes: BNDDDPBB_04647

7. ATP synthase (four protons for one ATP) (periplasm) (ATPS4rpp), EC 3.6.3.14
   ADP(3-) [cytosol] + 4 hydron [periplasm] + phosphate [cytosol] <-> ATP(4-) [cytosol] + H2O [cytosol] + 3 hydron [cytosol]
   Genes: (BNDDDPBB_00003 and BNDDDPBB_00011 and BNDDDPBB_00009 and BNDDDPBB_00007 and BNDDDPBB_00008 and BNDDDPBB_00010 and BNDDDPBB_00004 and BNDDDPBB_00006 and BNDDDPBB_00005) or (BNDDDPBB_00011 and BNDDDPBB_00009 and BNDDDPBB_00007 and BNDDDPBB_00008 and BNDDDPBB_00010 and BNDDDPBB_00004 and BNDDDPBB_00006 and BNDDDPBB_00005)

8. polyphosphate kinase (PPK2)
   ATP(4-) + diphosphate(3-) -> ADP(3-) + triphosphate(4-)  (cytosol)
   Genes: BNDDDPBB_01342

9. polyphosphate kinase (PPK)
   ATP(4-) + phosphate -> ADP(3-) + diphosphate(3-)  (cytosol)
   Genes: BNDDDPBB_01342

10. D-Carnitine-CoA Ligase (CRNDCAL2)
   ATP(4-) + coenzyme A(4-) + (S)-carnitine -> ADP(3-) + (S)-carnitinyl-CoA(3-) + phosphate  (cytosol)
   Genes: BNDDDPBB_04647

11. Carnitine-CoA Ligase (CRNCAL2)
   ATP(4-) + coenzyme A(4-) + (R)-carnitine -> ADP(3-) + (R)-carnitinyl-CoA(3-) + phosphate  (cytosol)
   Genes: BNDDDPBB_04645

12. NADH dehydrogenase (demethylmenaquinone-8 & 0 protons) (NADH9)
   2-demethylmenaquinone-8 + hydron + NADH(2-) -> 2-demethylmenaquinol-8 + NAD(1-)  (cytosol)
   Genes: BNDDDPBB_03228 or BNDDDPBB_03529 or BNDDDPBB_04638 or BNDDDPBB_00032

13. Trimethylamine N-oxide reductase (demethylmenaquinol 8) (TMAOR2)
   2-demethylmenaquinol-8 + hydron + trimethylamine N-oxide -> 2-demethylmenaquinone-8 + H2O + trimethylammonium  (cytosol)
   Genes: BNDDDPBB_03701 and BNDDDPBB_03700 and BNDDDPBB_03702

14. glycerol-3-phosphate dehydrogenase (demethylmenaquinone-8) (G3PD7), EC 1.1.99.5
   2-demethylmenaquinone-8 + sn-glycerol 3-phosphate(2-) -> 2-demethylmenaquinol-8 + glycerone phosphate(2-)  (cytosol)
   Genes: BNDDDPBB_01588 and BNDDDPBB_01589 and BNDDDPBB_01590

15. Dimethyl sulfoxide reductase (Demethylmenaquinol 8) (DMSOR2)
   2-demethylmenaquinol-8 + dimethyl sulfoxide -> 2-demethylmenaquinone-8 + dimethyl sulfide + H2O  (cytosol)
   Genes: BNDDDPBB_03701 and BNDDDPBB_03700 and BNDDDPBB_03702

16. NADPH Quinone Reductase (2-Demethylmenaquinone-8) (NADPHQR4)
   2-demethylmenaquinone-8 + hydron + NADPH(4-) -> 2-demethylmenaquinol-8 + NADP(3-)  (cytosol)
   Genes: BNDDDPBB_00785

17. Trimethylamine N-oxide reductase (demethylmenaquinol 8) (periplasm) (TMAOR2pp)
   2-demethylmenaquinol-8 [cytosol] + hydron [periplasm] + trimethylamine N-oxide [periplasm] -> 2-demethylmenaquinone-8 [cytosol] + H2O [periplasm] + trimethylammonium [periplasm]
   Genes: (BNDDDPBB_03537 and BNDDDPBB_03538) or (BNDDDPBB_02133 and BNDDDPBB_02132)

18. Hydrogenase (Demethylmenaquinone-8: 2 protons) (periplasm) (HYD3pp), EC 1.18.99.1
   2-demethylmenaquinone-8 [cytosol] + dihydrogen [cytosol] + 2 hydron [cytosol] -> 2-demethylmenaquinol-8 [cytosol] + 2 hydron [periplasm]
   Genes: (BNDDDPBB_03558 and BNDDDPBB_03557 and BNDDDPBB_03559) or (BNDDDPBB_00816 and BNDDDPBB_00813 and BNDDDPBB_00814 and BNDDDPBB_00815)

19. Dimethyl sulfoxide reductase (Demethylmenaquinol 8) (periplasm) (DMSOR2pp)
   2-demethylmenaquinol-8 [cytosol] + dimethyl sulfoxide [periplasm] -> 2-demethylmenaquinone-8 [cytosol] + dimethyl sulfide [periplasm] + H2O [periplasm]
   Genes: BNDDDPBB_02133 and BNDDDPBB_02132

20. NADH dehydrogenase (demethylmenaquinone-8 & 3 protons) (periplasm) (NADH18pp), EC 1.6.5.3
   2-demethylmenaquinone-8 [cytosol] + 4 hydron [cytosol] + NADH(2-) [cytosol] -> 2-demethylmenaquinol-8 [cytosol] + 3 hydron [periplasm] + NAD(1-) [cytosol]
   Genes: BNDDDPBB_01553 and BNDDDPBB_01555 and BNDDDPBB_01548 and BNDDDPBB_01550 and BNDDDPBB_01554 and BNDDDPBB_01544 and BNDDDPBB_01556 and BNDDDPBB_01545 and BNDDDPBB_01549 and BNDDDPBB_01551 and BNDDDPBB_01546 and BNDDDPBB_01552 and BNDDDPBB_01547

21. NAD(P) transhydrogenase (periplasm) (THD2pp), EC 1.6.1.1
   2 hydron [periplasm] + NADH(2-) [cytosol] + NADP(3-) [cytosol] -> 2 hydron [cytosol] + NAD(1-) [cytosol] + NADPH(4-) [cytosol]
   Genes: BNDDDPBB_02413 and BNDDDPBB_02412

22. NADH dehydrogenase (menaquinone-8 & 0 protons) (NADH10)
   hydron + menaquinone-8 + NADH(2-) -> menaquinol-8 + NAD(1-)  (cytosol)
   Genes: BNDDDPBB_03228 or BNDDDPBB_00032 or BNDDDPBB_04638 or BNDDDPBB_03529

23. Dimethyl sulfoxide reductase (Menaquinol 8) (DMSOR1)
   dimethyl sulfoxide + menaquinol-8 -> dimethyl sulfide + H2O + menaquinone-8  (cytosol)
   Genes: (BNDDDPBB_02426 and BNDDDPBB_02425 and BNDDDPBB_02427 and BNDDDPBB_02428) or (BNDDDPBB_03701 and BNDDDPBB_03700 and BNDDDPBB_03702 and BNDDDPBB_01321 and BNDDDPBB_01320) or (BNDDDPBB_01321 and BNDDDPBB_01320)

24. glycerol-3-phosphate dehydrogenase (menaquinone-8) (G3PD6)
   sn-glycerol 3-phosphate(2-) + menaquinone-8 -> glycerone phosphate(2-) + menaquinol-8  (cytosol)
   Genes: BNDDDPBB_01588 and BNDDDPBB_01589 and BNDDDPBB_01590

25. Trimethylamine N-oxide reductase (menaquinol 8) (TMAOR1)
   hydron + menaquinol-8 + trimethylamine N-oxide -> H2O + menaquinone-8 + trimethylammonium  (cytosol)
   Genes: (BNDDDPBB_03701 and BNDDDPBB_03700 and BNDDDPBB_03702) or (BNDDDPBB_02426 and BNDDDPBB_02425 and BNDDDPBB_02427 and BNDDDPBB_02428)

26. Hydrogenase (menaquinone8: 2 protons) (periplasm) (HYD2pp)
   dihydrogen [cytosol] + 2 hydron [cytosol] + menaquinone-8 [cytosol] -> 2 hydron [periplasm] + menaquinol-8 [cytosol]
   Genes: (BNDDDPBB_03558 and BNDDDPBB_03557 and BNDDDPBB_03559) or (BNDDDPBB_00816 and BNDDDPBB_00813 and BNDDDPBB_00814 and BNDDDPBB_00815)

27. Trimethylamine N-oxide reductase (menaquinol 8) (periplasm) (TMAOR1pp)
   hydron [periplasm] + menaquinol-8 [cytosol] + trimethylamine N-oxide [periplasm] -> H2O [periplasm] + menaquinone-8 [cytosol] + trimethylammonium [periplasm]
   Genes: (BNDDDPBB_03537 and BNDDDPBB_03538) or (BNDDDPBB_02133 and BNDDDPBB_02132)

28. L-Lactate dehydrogenase (menaquinone) (L_LACD3), EC 1.1.2.3
   (S)-lactate + menaquinone-8 -> menaquinol-8 + pyruvate  (cytosol)
   Genes: (BNDDDPBB_04347 and BNDDDPBB_04345 and BNDDDPBB_04346) or BNDDDPBB_00192

29. Dimethyl sulfoxide reductase (Menaquinol 8) (periplasm) (DMSOR1pp)
   dimethyl sulfoxide [periplasm] + menaquinol-8 [cytosol] -> dimethyl sulfide [periplasm] + H2O [periplasm] + menaquinone-8 [cytosol]
   Genes: BNDDDPBB_02133 and BNDDDPBB_02132

30. NADPH Quinone Reductase (Menaquinone-8) (NADPHQR3)
   hydron + menaquinone-8 + NADPH(4-) -> menaquinol-8 + NADP(3-)  (cytosol)
   Genes: BNDDDPBB_00785

31. cytochrome oxidase bd (menaquinol-8: 2 protons) (periplasm) (CYTBD2pp)
   2 hydron [cytosol] + menaquinol-8 [cytosol] + 0.5 dioxygen [cytosol] -> H2O [cytosol] + 2 hydron [periplasm] + menaquinone-8 [cytosol]
   Genes: BNDDDPBB_03553 and BNDDDPBB_03552

32. NADH dehydrogenase (menaquinone-8 & 3 protons) (periplasm) (NADH17pp), EC 1.6.5.3
   4 hydron [cytosol] + menaquinone-8 [cytosol] + NADH(2-) [cytosol] -> 3 hydron [periplasm] + menaquinol-8 [cytosol] + NAD(1-) [cytosol]
   Genes: BNDDDPBB_01553 and BNDDDPBB_01555 and BNDDDPBB_01548 and BNDDDPBB_01550 and BNDDDPBB_01554 and BNDDDPBB_01544 and BNDDDPBB_01556 and BNDDDPBB_01545 and BNDDDPBB_01549 and BNDDDPBB_01551 and BNDDDPBB_01546 and BNDDDPBB_01552 and BNDDDPBB_01547

33. quinol monooxygenase (menaquinol 8) (QMO3)
   menaquinol-8 + 2 dioxygen -> 2 hydron + menaquinone-8 + 2 superoxide  (cytosol)
   Genes: BNDDDPBB_00784

34. nitrite Reductase (NADH) (NTRIR2x), EC 1.7.1.15, 1.7.1.4
   5 hydron + 3 NADH(2-) + nitrite -> 2 H2O + 3 NAD(1-) + ammonium  (cytosol)
   Genes: BNDDDPBB_00467 and BNDDDPBB_00468

35. NAD transhydrogenase (NADTRHD), EC 1.6.1.1, 1.6.1.2, 1.6.1.3
   NAD(1-) + NADPH(4-) -> NADH(2-) + NADP(3-)  (cytosol)
   Genes: BNDDDPBB_05116

36. NADH dehydrogenase (ubiquinone-8 ) (NADH5)
   hydron + NADH(2-) + ubiquinone-8 -> NAD(1-) + ubiquinol-8  (cytosol)
   Genes: BNDDDPBB_03228 or BNDDDPBB_04638 or BNDDDPBB_00032 or BNDDDPBB_03529

37. NADH dehydrogenase (ubiquinone-8 & 3 protons) (periplasm) (NADH16pp), EC 1.6.5.3
   4 hydron [cytosol] + NADH(2-) [cytosol] + ubiquinone-8 [cytosol] -> 3 hydron [periplasm] + NAD(1-) [cytosol] + ubiquinol-8 [cytosol]
   Genes: BNDDDPBB_00934

38. cytochrome oxidase bd (ubiquinol-8: 2 protons) (periplasm) (CYTBDpp)
   2 hydron [cytosol] + 0.5 dioxygen [cytosol] + ubiquinol-8 [cytosol] -> H2O [cytosol] + 2 hydron [periplasm] + ubiquinone-8 [cytosol]
   Genes: (BNDDDPBB_03553 and BNDDDPBB_03552) or (BNDDDPBB_03917 and BNDDDPBB_03918 and BNDDDPBB_03916)

39. NADPH Quinone Reductase (Ubiquinone-8) (NADPHQR2)
   hydron + NADPH(4-) + ubiquinone-8 -> NADP(3-) + ubiquinol-8  (cytosol)
   Genes: BNDDDPBB_00785

40. hydrogenase (ubiquinone-8: 2 protons) (periplasm) (HYD1pp)
   dihydrogen [cytosol] + 2 hydron [cytosol] + ubiquinone-8 [cytosol] -> 2 hydron [periplasm] + ubiquinol-8 [cytosol]
   Genes: (BNDDDPBB_03558 and BNDDDPBB_03557 and BNDDDPBB_03559) or (BNDDDPBB_00816 and BNDDDPBB_00813 and BNDDDPBB_00814 and BNDDDPBB_00815) or (BNDDDPBB_01115 and BNDDDPBB_01114 and BNDDDPBB_01113 and BNDDDPBB_01117 and BNDDDPBB_01116 and BNDDDPBB_01118)

41. cytochrome oxidase bo3 (ubiquinol-8: 4 protons) (periplasm) (CYTBO3_4pp)
   4 hydron [cytosol] + 0.5 dioxygen [cytosol] + ubiquinol-8 [cytosol] -> H2O [cytosol] + 4 hydron [periplasm] + ubiquinone-8 [cytosol]
   Genes: BNDDDPBB_04206 and BNDDDPBB_04207 and BNDDDPBB_04209 and BNDDDPBB_04208

42. formate dehydrogenase (quinone-8) (periplasm) (FDH4pp)
   formate [periplasm] + 2 hydron [cytosol] + ubiquinone-8 [cytosol] -> CO2 [periplasm] + hydron [periplasm] + ubiquinol-8 [cytosol]
   Genes: (BNDDDPBB_05193 and BNDDDPBB_05191 and BNDDDPBB_05194) or (BNDDDPBB_02582 and BNDDDPBB_02585 and BNDDDPBB_02584)

43. Formate Dehydrogenase (menaquinone-8) (periplasm) (FDH5pp)
   formate [periplasm] + 2 hydron [cytosol] + menaquinone-8 [cytosol] -> CO2 [periplasm] + hydron [periplasm] + menaquinol-8 [cytosol]
   Genes: (BNDDDPBB_02582 and BNDDDPBB_02585 and BNDDDPBB_02584) or (BNDDDPBB_05193 and BNDDDPBB_05191 and BNDDDPBB_05194)

44. pyruvate oxidase (POX)
   H2O + pyruvate + ubiquinone-8 -> acetate + CO2 + ubiquinol-8  (cytosol)
   Genes: BNDDDPBB_03725

45. Glucose dehydrogenase (ubiquinone-8 as acceptor) (periplasm) (GLCDpp)
   D-glucopyranose [periplasm] + H2O [periplasm] + ubiquinone-8 [cytosol] -> D-gluconate [periplasm] + hydron [periplasm] + ubiquinol-8 [cytosol]
   Genes: BNDDDPBB_04562 or BNDDDPBB_03765

46. L-Lactate dehydrogenase (ubiquinone) (L_LACD2), EC 1.1.2.3
   (S)-lactate + ubiquinone-8 -> pyruvate + ubiquinol-8  (cytosol)
   Genes: (BNDDDPBB_04345 and BNDDDPBB_04347 and BNDDDPBB_04346) or BNDDDPBB_00192

47. D-lactate dehydrogenase (LDH_D2)
   (R)-lactate + ubiquinone-8 -> pyruvate + ubiquinol-8  (cytosol)
   Genes: BNDDDPBB_01700

48. quinol monooxygenase (Ubiquinol-8) (QMO2)
   2 dioxygen + ubiquinol-8 -> 2 hydron + 2 superoxide + ubiquinone-8  (cytosol)
   Genes: BNDDDPBB_00784

49. succinate dehydrogenase (irreversible) (SUCDi)
   ubiquinone-8 + succinate(2-) -> fumarate(2-) + ubiquinol-8  (cytosol)
   Genes: BNDDDPBB_03938 and BNDDDPBB_03937 and BNDDDPBB_03936 and BNDDDPBB_03935

Genes: BNDDDPBB_01588, BNDDDPBB_01589, BNDDDPBB_01590, BNDDDPBB_00414, BNDDDPBB_03725, BNDDDPBB_03228, BNDDDPBB_03529, BNDDDPBB_04638, BNDDDPBB_00032, BNDDDPBB_02426, BNDDDPBB_02425, BNDDDPBB_02427, BNDDDPBB_02428, BNDDDPBB_03701, BNDDDPBB_03700, BNDDDPBB_03702, BNDDDPBB_01321, BNDDDPBB_01320, BNDDDPBB_04646, BNDDDPBB_04648, BNDDDPBB_05116, BNDDDPBB_00467, BNDDDPBB_00468, BNDDDPBB_02413, BNDDDPBB_02412, BNDDDPBB_03537, BNDDDPBB_03538, BNDDDPBB_02133, BNDDDPBB_02132, BNDDDPBB_00003, BNDDDPBB_00011, BNDDDPBB_00009, BNDDDPBB_00007, BNDDDPBB_00008, BNDDDPBB_00010, BNDDDPBB_00004, BNDDDPBB_00006, BNDDDPBB_00005, BNDDDPBB_04562, BNDDDPBB_03765, BNDDDPBB_03558, BNDDDPBB_03557, BNDDDPBB_03559, BNDDDPBB_00816, BNDDDPBB_00813, BNDDDPBB_00814, BNDDDPBB_00815, BNDDDPBB_03553, BNDDDPBB_03552, BNDDDPBB_03917, BNDDDPBB_03918, BNDDDPBB_03916, BNDDDPBB_04347, BNDDDPBB_04345, BNDDDPBB_04346, BNDDDPBB_00192, BNDDDPBB_00785, BNDDDPBB_01342, BNDDDPBB_01700, BNDDDPBB_00784, BNDDDPBB_01115, BNDDDPBB_01114, BNDDDPBB_01113, BNDDDPBB_01117, BNDDDPBB_01116, BNDDDPBB_01118, BNDDDPBB_04206, BNDDDPBB_04207, BNDDDPBB_04209, BNDDDPBB_04208, BNDDDPBB_03938, BNDDDPBB_03937, BNDDDPBB_03936, BNDDDPBB_03935, BNDDDPBB_00934, BNDDDPBB_01553, BNDDDPBB_01555, BNDDDPBB_01548, BNDDDPBB_01550, BNDDDPBB_01554, BNDDDPBB_01544, BNDDDPBB_01556, BNDDDPBB_01545, BNDDDPBB_01549, BNDDDPBB_01551, BNDDDPBB_01546, BNDDDPBB_01552, BNDDDPBB_01547, BNDDDPBB_04647, BNDDDPBB_04645, BNDDDPBB_05193, BNDDDPBB_05191, BNDDDPBB_05194, BNDDDPBB_02582, BNDDDPBB_02585, BNDDDPBB_02584